AGORA2 Escherichia coli P0304816 2, a genome-scale metabolic model of Escherichia coli P0304816 2: subsystems with one or two reactions

Carbon fixation pathways in prokaryotes
- 3-hydroxypropanoyl-CoA(4-) <=> Water + acryloyl-CoA(4-) in the cytosol. 3-Hydroxypropionyl-CoA hydro-lyase, encoded by ECP03048162_RS23110 or ECP03048162_RS14825.

Benzoate degradation
- Coenzyme A + 3-Oxoadipyl-CoA => Acetyl-CoA + Succinyl-CoA in the cytosol. 3-oxoadipyl-CoA thiolase (EC 2.3.1.174), no gene assigned.

Aminobenzoate degradation
- 4-nitrophenyl phosphate(2-) + Water => proton + hydrogenphosphate + 4-Hydroxynitrobenzene, p-Nitrophenol in the cytosol. 4-Nitrophenyl phosphate phosphohydrolase (EC 3.1.3.1, 3.1.3.2, 3.1.3.41), encoded by ECP03048162_RS04390.
- Benzamide + Water => benzoate + Ammonium in the cytosol. Acylamide aminohydrolase (EC 3.5.1.4), encoded by ECP03048162_RS03510.

Beta-alanine metabolism
- 4-Aminobutanal + Water + Nicotinamide adenine dinucleotide => 4-Aminobutanoate + 2 proton + Nicotinamide adenine dinucleotide - reduced in the cytosol. Aminobutyraldehyde Dehydrogenase (EC 1.2.1.-, 1.2.1.19, 1.2.1.3), encoded by ECP03048162_RS10020.
- L-aspartate + proton => beta-alanine + Carbon dioxide in the cytosol. Aspartate 1-Decarboxylase (EC 4.1.1.11, 4.1.1.15), encoded by 1116178.3.499.peg.

Transport, extracellular
- Benzamide [extracellular space] <=> Benzamide [periplasm]. Benzamide diffusion extracellular to periplasm, no gene assigned.

Biosynthesis of siderophore group nonribosomal peptides
- Water + Isochorismate => 2,3-Dihydro-2,3-dihydroxybenzoate + Pyruvate in the cytosol. isochorismatase (EC 3.3.2.1), encoded by ECP03048162_RS05215.
- 2,3-Dihydro-2,3-dihydroxybenzoate + Nicotinamide adenine dinucleotide <=> 2,3-Dihydroxybenzoate + proton + Nicotinamide adenine dinucleotide - reduced in the cytosol. 2,3-dihydro-2,3-dihydroxybenzoate dehydrogenase (EC 1.3.1.28), encoded by ECP03048162_RS05220.

Nucleotide sugar metabolism
- dTTP + D-Glucose 1-phosphate + proton => dTDP-glucose(2-) + Diphosphate in the cytosol. Glucose-1-Phosphate Thymidylyltransferase (EC 2.7.7.24), encoded by ECP03048162_RS04295 or ECP03048162_RS13330 or ECP03048162_RS22790.
- dTDP-glucose(2-) => dTDP-4-dehydro-6-deoxy-alpha-D-glucose(2-) + Water in the cytosol. DTDPglucose 4, 6-Dehydratase (EC 4.2.1.46), encoded by ECP03048162_RS22785 or ECP03048162_RS13340.

Heparan sulfate degradation
- Water + Lactulose => D-Fructose + D-Galactose in the cytosol. B-galactosidase (Lactulose), encoded by 1116178.3.3757_12.peg or 1116178.3.811_12.peg.

tRNA Charging
- L-Glutamyl-tRNA(Glu) + proton + Nicotinamide adenine dinucleotide phosphate - reduced => L-Glutamate 1-semialdehyde + Nicotinamide adenine dinucleotide phosphate + tRNA (Glu) in the cytosol. glutamyl-tRNA reductase (EC 1.2.1.70), encoded by ECP03048162_RS09090.
- ATP + L-glutamate + tRNA (Glu) => AMP + L-Glutamyl-tRNA(Glu) + Diphosphate in the cytosol. Glutamyl-tRNA synthetase (EC 6.1.1.17), encoded by ECP03048162_RS15060.

Miscellaneous
- Carbon dioxide + Water <=> proton + Bicarbonate in the cytosol. Carboxylic Acid Dissociation (EC 4.2.1.1), encoded by ECP03048162_RS02650 or ECP03048162_RS04200.

Squalene and cholesterol synthesis
- Isopentenyl diphosphate <=> Dimethylallyl diphosphate in the cytosol. Isopentenyl-Diphosphate D-Isomerase (EC 5.3.3.2), encoded by ECP03048162_RS18280.

Oxidative phosphorylation
- Water + Diphosphate => proton + 2 hydrogenphosphate in the cytosol. Inorganic Diphosphatase (EC 3.6.1.1), encoded by ECP03048162_RS25150.

Selenoamino acid metabolism
- ATP + Water + Selenide => AMP + hydrogenphosphate + Selenophosphate in the cytosol. Selenophosphate Synthase (EC 2.7.9.3), encoded by ECP03048162_RS11650.

Naphthalene degradation
- Naphthyl-2-methyl-succinic acid + Succinyl-CoA <=> Naphthyl-2-methyl-succinyl-CoA + Succinate in the cytosol. Acetyl-CoA:acetoacetyl-CoA transferase, alpha subunit (EC 2.8.3.8) (EC 2.8.3.-), encoded by ECP03048162_RS11275 and ECP03048162_RS11275.